Glutathione metabolism - Bradyrhizobium brasilense 5G1B
KEGG pathway baut00480
Organism: Bradyrhizobium brasilense 5G1B (Prokaryotes > Bacteria > Alphaproteobacteria > Bradyrhizobium)
Derived from the reference map by orthology, which does not show that the pathway is active here.
Class: Metabolism > Metabolism of other amino acids

Glutathione biosynthesis, glutamate => glutathione (module M00118, complete in this genome):
(1) L-Glutamate => gamma-L-Glutamyl-L-cysteine. ATP + L-Glutamate + L-Cysteine <=> ADP + Orthophosphate + gamma-L-Glutamyl-L-cysteine (R00894, EC 6.3.2.2). Catalysed by glutamate---cysteine ligase: QA635_38540.
(2) gamma-L-Glutamyl-L-cysteine => Glutathione. ATP + gamma-L-Glutamyl-L-cysteine + Glycine <=> ADP + Orthophosphate + Glutathione (R00497, EC 6.3.2.3). Catalysed by glutathione synthase: gshB (QA635_00925).

Further reactions:
  5-Oxoproline => L-Glutamate. ATP + 5-Oxoproline + 2 H2O <=> ADP + Orthophosphate + L-Glutamate (R00251, EC 3.5.2.9). Catalysed by 5-oxoprolinase (ATP-hydrolysing) subunit A: QA635_22320, pxpA (QA635_26395).
  NADPH + Glutathione disulfide => NADP+ + Glutathione. 2 Glutathione + NADP+ <=> Glutathione disulfide + NADPH + H+ (R00115, EC 1.8.1.7). Catalysed by glutathione reductase (NADPH): gor (QA635_25890).
  Glutathione => Glutathione disulfide. Hydrogen peroxide + 2 Glutathione <=> Glutathione disulfide + 2 H2O (R00274, EC 1.11.1.9). Catalysed by glutathione peroxidase: QA635_12800, QA635_24190.
  Glutathione => Cys-Gly + L-Glutamate. Glutathione + H2O <=> Cys-Gly + L-Glutamate (R00494, EC 3.4.19.13). Catalysed by gamma-glutamyltranspeptidase / glutathione hydrolase: ggt (QA635_00340), ggt (QA635_01405), QA635_09435, ggt (QA635_10120), QA635_12000, ggt (QA635_25550), QA635_26765, QA635_29160.
  Cys-Gly => Glycine + L-Cysteine. Cys-Gly + H2O <=> L-Cysteine + Glycine (R00899, EC 3.4.11.1). Catalysed by leucyl aminopeptidase: QA635_24350, QA635_38275.
  Glutathione + L-Amino acid => (5-L-Glutamyl)-L-amino acid + Cys-Gly. Glutathione + L-Amino acid <=> Cys-Gly + (5-L-Glutamyl)-L-amino acid (R01262, EC 2.3.2.2). Catalysed by gamma-glutamyltranspeptidase / glutathione hydrolase: ggt, QA635_09435, QA635_12000, QA635_26765, QA635_29160.
  RX + Glutathione => R-S-Glutathione. RX + Glutathione <=> Halide + R-S-Glutathione (R03522, EC 2.5.1.18). Catalysed by glutathione S-transferase: QA635_00285, QA635_00665, QA635_01380, QA635_03260, QA635_06955, QA635_07045, QA635_10555, QA635_12880, QA635_16430, QA635_19700, QA635_20820, QA635_23130, QA635_23430, QA635_24740, QA635_24990, QA635_25030, QA635_36720, QA635_37195, QA635_37285, QA635_38400, gstA (QA635_38550), QA635_39540.
  R-S-Glutathione => R-S-Cysteinylglycine + L-Glutamate. R-S-Glutathione + H2O <=> R-S-Cysteinylglycine + L-Glutamate (R03916, EC 2.3.2.2). Catalysed by gamma-glutamyltranspeptidase / glutathione hydrolase: ggt, QA635_09435, QA635_12000, QA635_26765, QA635_29160.
  R-S-Cysteinylglycine => S-Substituted L-cysteine + Glycine. R-S-Cysteinylglycine + H2O <=> S-Substituted L-cysteine + Glycine (R04951, EC 3.4.11.1). Catalysed by leucyl aminopeptidase: QA635_24350, QA635_38275.
  Glutathione <=> Cys-Gly + 5-Oxoproline (R11861, EC 4.3.2.7). Catalysed by glutathione-specific gamma-glutamylcyclotransferase: QA635_05915.
  Glutathione => Glutathione disulfide. 2 Glutathione + ROOH <=> Glutathione disulfide + H2O + ROH (R12578, EC 1.11.1.27). Catalysed by glutaredoxin/glutathione-dependent peroxiredoxin: QA635_37670.
  NADP+ => NADPH. Isocitrate + NADP+ <=> 2-Oxoglutarate + CO2 + NADPH + H+ (R00267, EC 1.1.1.42). Catalysed by isocitrate dehydrogenase: QA635_16695.
  NADP+ => NADPH. 6-Phospho-D-gluconate + NADP+ <=> D-Ribulose 5-phosphate + CO2 + NADPH + H+ (R01528, EC 1.1.1.44). Catalysed by 6-phosphogluconate dehydrogenase: gnd (QA635_12685).
  NADP+ => NADPH. beta-D-Glucose 6-phosphate + NADP+ <=> D-Glucono-1,5-lactone 6-phosphate + NADPH + H+ (R02736, EC 1.1.1.363, 1.1.1.49). Catalysed by glucose-6-phosphate 1-dehydrogenase: zwf (QA635_07995), zwf (QA635_12680).
  L-Ornithine => Putrescine. L-Ornithine <=> Putrescine + CO2 (R00670, EC 4.1.1.17). Catalysed by ornithine decarboxylase: QA635_17740, QA635_37055.

Modules complete in this genome:
  Glutathione biosynthesis, glutamate => glutathione (M00118)
